A KEGG organism pathway
Organism: Oryza sativa japonica (Japanese rice) (RAPDB) (Eukaryotes > Plants > Monocots > Grass family)
Genes are placed on KEGG's reference pathway by orthology. The organism may not use every step.

Reaction sequence 1 (genes listed for only part of it)
Step 1: 5-Phospho-alpha-D-ribose 1-diphosphate <=> 1-(5-Phospho-D-ribosyl)-ATP. 1-(5-Phospho-D-ribosyl)-ATP + Diphosphate <=> ATP + 5-Phospho-alpha-D-ribose 1-diphosphate (R01071, EC 2.4.2.17). Catalysed by ATP phosphoribosyltransferase: Os03g0134300.
Step 2: 1-(5-Phospho-D-ribosyl)-ATP => Phosphoribosyl-AMP. 1-(5-Phospho-D-ribosyl)-ATP + H2O <=> Phosphoribosyl-AMP + Diphosphate (R04035, EC 3.6.1.31). Catalysed by phosphoribosyl-AMP cyclohydrolase / phosphoribosyl-ATP pyrophosphohydrolase: Os01g0276500.
Step 3: Phosphoribosyl-AMP => 5-(5-Phospho-D-ribosylaminoformimino)-1-(5-phosphoribosyl)-imidazole-4-carboxamide. Phosphoribosyl-AMP + H2O <=> 5-(5-Phospho-D-ribosylaminoformimino)-1-(5-phosphoribosyl)-imidazole-4-carboxamide (R04037, EC 3.5.4.19). Catalysed by phosphoribosyl-AMP cyclohydrolase / phosphoribosyl-ATP pyrophosphohydrolase: Os01g0276500.
Step 4: 5-(5-Phospho-D-ribosylaminoformimino)-1-(5-phosphoribosyl)-imidazole-4-carboxamide => N-(5'-Phospho-D-1'-ribulosylformimino)-5-amino-1-(5''-phospho-D-ribosyl)-4-imidazolecarboxamide. Reaction R04640. No gene is listed for this step.
Step 5: N-(5'-Phospho-D-1'-ribulosylformimino)-5-amino-1-(5''-phospho-D-ribosyl)-4-imidazolecarboxamide => D-erythro-1-(Imidazol-4-yl)glycerol 3-phosphate. N-(5'-Phospho-D-1'-ribulosylformimino)-5-amino-1-(5''-phospho-D-ribosyl)-4-imidazolecarboxamide + L-Glutamine <=> D-erythro-1-(Imidazol-4-yl)glycerol 3-phosphate + 1-(5'-Phosphoribosyl)-5-amino-4-imidazolecarboxamide + L-Glutamate (R04558, EC 4.3.2.10). Catalysed by imidazole glycerol-phosphate synthase: Os03g0256400.
Step 6: D-erythro-1-(Imidazol-4-yl)glycerol 3-phosphate => 3-(Imidazol-4-yl)-2-oxopropyl phosphate. D-erythro-1-(Imidazol-4-yl)glycerol 3-phosphate <=> 3-(Imidazol-4-yl)-2-oxopropyl phosphate + H2O (R03457, EC 4.2.1.19). Catalysed by imidazoleglycerol-phosphate dehydratase: Os04g0617800.
Step 7: 3-(Imidazol-4-yl)-2-oxopropyl phosphate <=> L-Histidinol phosphate. L-Histidinol phosphate + 2-Oxoglutarate <=> 3-(Imidazol-4-yl)-2-oxopropyl phosphate + L-Glutamate (R03243, EC 2.6.1.9). Catalysed by histidinol-phosphate aminotransferase: Os02g0709200.
Step 8: L-Histidinol phosphate => L-Histidinol. L-Histidinol phosphate + H2O <=> L-Histidinol + Orthophosphate (R03013, EC 3.1.3.15). Catalysed by inositol-phosphate phosphatase / L-galactose 1-phosphate phosphatase / histidinol-phosphatase: Os07g0191000.
Step 9: L-Histidinol => L-Histidinal. L-Histidinol + NAD+ <=> L-Histidinal + NADH + H+ (R03012, EC 1.1.1.23). Catalysed by histidinol dehydrogenase: Os01g0232700.
Step 10: L-Histidinal => L-Histidine. L-Histidinal + H2O + NAD+ <=> L-Histidine + NADH + H+ (R01163, EC 1.1.1.23). Catalysed by histidinol dehydrogenase: Os01g0232700.

Further reactions
- L-Glutamate + L-Cysteine => gamma-L-Glutamyl-L-cysteine. ATP + L-Glutamate + L-Cysteine <=> ADP + Orthophosphate + gamma-L-Glutamyl-L-cysteine (R00894, EC 6.3.2.2). Catalysed by glutamate---cysteine ligase: (RAP-DB) Os05g0129000 (Os05g0129000).
- Imidazole-4-acetaldehyde => Imidazole-4-acetate. Imidazole-4-acetaldehyde + NAD+ + H2O <=> Imidazole-4-acetate + NADH + H+ (R04065, EC 1.2.1.3). Catalysed by aldehyde dehydrogenase (NAD+): Os02g0646500, Os02g0647900, Os02g0730000, Os04g0540600, Os06g0270900, Os07g0688800, Os11g0186200; aldehyde dehydrogenase family 7 member A1: Os09g0440300.
- Carnosine => beta-Alanyl-N(pi)-methyl-L-histidine. S-Adenosyl-L-methionine + Carnosine <=> S-Adenosyl-L-homocysteine + beta-Alanyl-N(pi)-methyl-L-histidine (R02144, EC 2.1.1.22). Catalysed by carnosine N-methyltransferase: Os05g0511300.

Compounds on the reference map, across all species
L-Glutamate; 2-Oxoglutarate; L-Aspartate; 5-Phospho-alpha-D-ribose 1-diphosphate; L-Histidine; Carnosine; Histamine; N-Formimino-L-glutamate; Urocanate; L-Histidinol; N-Formyl-L-aspartate; N-Formyl-L-glutamate; L-Histidinol phosphate; N(pi)-Methyl-L-histidine; beta-Alanyl-N(pi)-methyl-L-histidine; 3-(Imidazol-4-yl)-2-oxopropyl phosphate; L-Histidinal; 1-(5-Phospho-D-ribosyl)-ATP; Phosphoribosyl-AMP; Imidazole-4-acetate; Imidazol-5-yl-pyruvate; N-Formimino-L-aspartate; 4-Imidazolone-5-propanoate; 1-(5-Phosphoribosyl)imidazole-4-acetate; D-erythro-1-(Imidazol-4-yl)glycerol 3-phosphate; 1-(5'-Phosphoribosyl)-5-amino-4-imidazolecarboxamide; 5-(5-Phospho-D-ribosylaminoformimino)-1-(5-phosphoribosyl)-imidazole-4-carboxamide; N-(5'-Phospho-D-1'-ribulosylformimino)-5-amino-1-(5''-phospho-D-ribosyl)-4-imidazolecarboxamide; N-Methylhistamine; Imidazole-4-acetaldehyde; (1-Ribosylimidazole)-4-acetate; 4-Imidazolone-5-acetate; 4-(beta-Acetylaminoethyl)imidazole; Hydantoin-5-propionate; Imidazole lactate; Ergothioneine; Thiourocanic acid; 4-Oxoglutaramate; Hercynine; Methylimidazole acetaldehyde; Methylimidazoleacetic acid; N-Carbamyl-L-glutamate; Isoglutamine; Formylisoglutamine; Dihydrourocanate; S-(Hercyn-2-yl)-L-cysteine S-oxide; gamma-L-Glutamyl-S-(hercyn-2-yl)-L-cysteine S-oxide

This pathway is Histidine metabolism - Oryza sativa japonica (Japanese rice) (RAPDB).
KEGG pathway dosa00340
Class: Metabolism > Amino acid metabolism

Related pathways
- Pentose phosphate pathway; Purine metabolism; Alanine, aspartate and glutamate metabolism
